protocatechuate degradation I (meta-cleavage pathway) in Lachnobacterium bovis NK4B19
Subsystem of Lachnobacterium_bovis_NK4B19_[LacbovNK4B19_FD]-draft (thh32/MiMiC2), a genome-scale metabolic model of Lachnobacterium bovis NK4B19. It holds 3 reactions and 1 gene.

reaction | equation | compartment | EC | gene rule | PMID
oxaloacetate carboxy-lyase (pyruvate-forming) | H+ + Oxaloacetate → CO2 + Pyruvate | cytosol | 4.1.1.112, 4.1.1.3, 7.2.4.2 | scaffold00003_64660_66042 | -
D-4-Hydroxy-2-oxoglutarate glyoxylate-lyase | (2R)-2-hydroxy-4-oxopentanedioate ⇌ Glyoxalate + Pyruvate | cytosol | 4.1.1.112, 4.1.1.3, 7.2.4.2 | scaffold00003_64660_66042 | -
methyloxaloacetate carboxy-lyase (2-oxobutanoate-forming) | H+ + Methyloxaloacetate → CO2 + 2-Oxobutyrate | cytosol | 4.1.1.112, 4.1.1.3, 7.2.4.2 | scaffold00003_64660_66042 | -